Pathway: Pentose phosphate pathway - Rhizobium etli CIAT 652
KEGG pathway rec00030
Organism: Rhizobium etli CIAT 652 (Prokaryotes > Bacteria > Alphaproteobacteria > Rhizobium)
Derived from the reference map by orthology, which does not show that the pathway is active here.
Class: Metabolism > Carbohydrate metabolism

The pentose phosphate pathway is a process of glucose turnover that produces NADPH as reducing equivalents and pentoses as essential parts of nucleotides. There are two different phases in the pathway. One is irreversible oxidative phase in which glucose-6P is converted to ribulose-5P by oxidative decarboxylation, and NADPH is generated. The other is reversible non-oxidative phase in which phosphorylated sugars are interconverted to generate xylulose-5P, ribulose-5P, and ribose-5P. Phosphoribosyl pyrophosphate (PRPP) formed from ribose-5P is an activated compound used in the biosynthesis of histidine and purine/pyrimidine nucleotides. This pathway map also shows the Entner-Doudoroff pathway where 6-P-gluconate is dehydrated and then cleaved into pyruvate and glyceraldehyde-3P.

## Pentose phosphate pathway (Pentose phosphate cycle) (module M00004, complete in this genome)
Step 1: beta-D-Glucose 6-phosphate => D-Glucono-1,5-lactone 6-phosphate. beta-D-Glucose 6-phosphate + NADP+ <=> D-Glucono-1,5-lactone 6-phosphate + NADPH + H+ (R02736, EC 1.1.1.363, 1.1.1.49). Catalysed by glucose-6-phosphate 1-dehydrogenase: zwf1 (RHECIAT_CH0000785), zwf2 (RHECIAT_CH0001273). Alternatively: beta-D-Glucose 6-phosphate + NAD+ <=> D-Glucono-1,5-lactone 6-phosphate + NADH + H+ (R10907, EC 1.1.1.363). Catalysed by glucose-6-phosphate 1-dehydrogenase: zwf1, zwf2.
Step 2: D-Glucono-1,5-lactone 6-phosphate => 6-Phospho-D-gluconate. D-Glucono-1,5-lactone 6-phosphate + H2O <=> 6-Phospho-D-gluconate (R02035, EC 3.1.1.31). Catalysed by 6-phosphogluconolactonase: pgl (RHECIAT_CH0000784).
Step 3: 6-Phospho-D-gluconate => D-Ribulose 5-phosphate. 6-Phospho-D-gluconate + NADP+ <=> D-Ribulose 5-phosphate + CO2 + NADPH + H+ (R01528, EC 1.1.1.44). Catalysed by 6-phosphogluconate dehydrogenase: gnd (RHECIAT_CH0002570), RHECIAT_CH0003729. Alternatively: 6-Phospho-D-gluconate + NAD+ <=> D-Ribulose 5-phosphate + CO2 + NADH + H+ (R10221, EC 1.1.1.343). Catalysed by 6-phosphogluconate dehydrogenase: gnd, RHECIAT_CH0003729.
Step 4: D-Ribulose 5-phosphate <=> D-Xylulose 5-phosphate (R01529, EC 5.1.3.1). Catalysed by ribulose-phosphate 3-epimerase: rpe (RHECIAT_CH0002380).
Step 5: From the product of step 3: D-Ribulose 5-phosphate <=> D-Ribose 5-phosphate. D-Ribose 5-phosphate <=> D-Ribulose 5-phosphate (R01056, EC 5.3.1.6). Catalysed by ribose 5-phosphate isomerase A: rpiA (RHECIAT_CH0002471).
Step 6: D-Ribose 5-phosphate + D-Xylulose 5-phosphate <=> Sedoheptulose 7-phosphate + D-Glyceraldehyde 3-phosphate. Sedoheptulose 7-phosphate + D-Glyceraldehyde 3-phosphate <=> D-Ribose 5-phosphate + D-Xylulose 5-phosphate (R01641, EC 2.2.1.1). Catalysed by transketolase: RHECIAT_PC0000766, RHECIAT_PC0000767, tktA (RHECIAT_CH0002492), tktB (RHECIAT_CH0002493), tkt (RHECIAT_CH0003736).
Step 7: Sedoheptulose 7-phosphate + D-Glyceraldehyde 3-phosphate <=> D-Erythrose 4-phosphate + D-Fructose 6-phosphate (R08575, EC 2.2.1.2). Catalysed by transaldolase: tal (RHECIAT_CH0003939).
Step 8: D-Erythrose 4-phosphate + D-Xylulose 5-phosphate <=> D-Fructose 6-phosphate + D-Glyceraldehyde 3-phosphate. D-Fructose 6-phosphate + D-Glyceraldehyde 3-phosphate <=> D-Erythrose 4-phosphate + D-Xylulose 5-phosphate (R01067, EC 2.2.1.1). Catalysed by transketolase: RHECIAT_PC0000766, RHECIAT_PC0000767, tktA, tktB, tkt.
Step 9: D-Fructose 6-phosphate <=> alpha-D-Glucose 6-phosphate. alpha-D-Glucose 6-phosphate <=> D-Fructose 6-phosphate (R13199, EC 5.3.1.9). Catalysed by glucose-6-phosphate isomerase: pgi (RHECIAT_CH0000548).
Step 10: alpha-D-Glucose 6-phosphate <=> beta-D-Glucose 6-phosphate (R02739, EC 5.3.1.9). Catalysed by glucose-6-phosphate isomerase: pgi.

## Entner-Doudoroff pathway, glucose-6P => glyceraldehyde-3P + pyruvate (module M00008, complete in this genome)
Step 1: beta-D-Glucose 6-phosphate => D-Glucono-1,5-lactone 6-phosphate. Reaction R02736 (zwf1, zwf2), as in step 1 of module M00004.
Step 2: D-Glucono-1,5-lactone 6-phosphate => 6-Phospho-D-gluconate. Reaction R02035 (pgl), as in step 2 of module M00004.
Step 3: 6-Phospho-D-gluconate => 2-Dehydro-3-deoxy-6-phospho-D-gluconate. 6-Phospho-D-gluconate <=> 2-Dehydro-3-deoxy-6-phospho-D-gluconate + H2O (R02036, EC 4.2.1.12). Catalysed by phosphogluconate dehydratase: edd (RHECIAT_CH0000783).
Step 4: 2-Dehydro-3-deoxy-6-phospho-D-gluconate <=> D-Glyceraldehyde 3-phosphate + Pyruvate (R05605, EC 4.1.2.14). Catalysed by 2-dehydro-3-deoxyphosphogluconate aldolase / (4S)-4-hydroxy-2-oxoglutarate aldolase: eda (RHECIAT_CH0003906).

## Further reactions
  D-Fructose 1,6-bisphosphate <=> D-Glyceraldehyde 3-phosphate. D-Fructose 1,6-bisphosphate <=> Glycerone phosphate + D-Glyceraldehyde 3-phosphate (R01068, EC 4.1.2.13). Catalysed by fructose-bisphosphate aldolase, class I: fbaB (RHECIAT_CH0003743).
  D-Ribose 5-phosphate <=> 5-Phospho-alpha-D-ribose 1-diphosphate. ATP + D-Ribose 5-phosphate <=> AMP + 5-Phospho-alpha-D-ribose 1-diphosphate (R01049, EC 2.7.6.1). Catalysed by ribose-phosphate pyrophosphokinase: prsAch (RHECIAT_CH0003181).
  2-Dehydro-3-deoxy-D-gluconate => 2-Dehydro-3-deoxy-6-phospho-D-gluconate. ATP + 2-Dehydro-3-deoxy-D-gluconate <=> ADP + 2-Dehydro-3-deoxy-6-phospho-D-gluconate (R01541, EC 2.7.1.45). Catalysed by 2-dehydro-3-deoxygluconokinase: kdgK (RHECIAT_CH0003261).
  D-Xylulose 5-phosphate => D-Glyceraldehyde 3-phosphate. D-Xylulose 5-phosphate + Orthophosphate <=> Acetyl phosphate + D-Glyceraldehyde 3-phosphate + H2O (R01621, EC 4.1.2.9). Catalysed by xylulose-5-phosphate/fructose-6-phosphate phosphoketolase: xfp (RHECIAT_CH0003679).
  D-Fructose 6-phosphate <=> D-Fructose 1,6-bisphosphate. Diphosphate + D-Fructose 6-phosphate <=> Orthophosphate + D-Fructose 1,6-bisphosphate (R00764, EC 2.7.1.90). Catalysed by diphosphate-dependent phosphofructokinase: pfk (RHECIAT_CH0003014).
  alpha-D-Glucose 6-phosphate <=> beta-D-Fructose 6-phosphate (R02740, EC 5.3.1.9). Catalysed by glucose-6-phosphate isomerase: pgi.
  D-Gluconic acid => 6-Phospho-D-gluconate. ATP + D-Gluconic acid <=> ADP + 6-Phospho-D-gluconate (R01737, EC 2.7.1.12). Catalysed by gluconokinase: gntK (RHECIAT_CH0000820).
  D-Glycerate => 2-Phospho-D-glycerate. D-Glycerate + ATP <=> 2-Phospho-D-glycerate + ADP (R08572, EC 2.7.1.165). Catalysed by glycerate 2-kinase: ttuD (RHECIAT_CH0001882).
  D-Glucono-1,5-lactone => D-Gluconic acid. D-Glucono-1,5-lactone + H2O <=> D-Gluconic acid (R01519, EC 3.1.1.17). Catalysed by gluconolactonase: RHECIAT_CH0003978.
  D-Ribose <=> D-Ribose 5-phosphate. ATP + D-Ribose <=> ADP + D-Ribose 5-phosphate (R01051, EC 2.7.1.15). Catalysed by ribokinase: rbsK1 (RHECIAT_CH0000451).
  alpha-D-Ribose 1-phosphate <=> D-Ribose 5-phosphate (R01057, EC 5.4.2.2, 5.4.2.7). Catalysed by phosphoglucomutase: pgm (RHECIAT_CH0003865); phosphopentomutase: deoB (RHECIAT_CH0000243).
  2-Deoxy-D-ribose 1-phosphate <=> 2-Deoxy-D-ribose 5-phosphate (R02749, EC 5.4.2.7). Catalysed by phosphopentomutase: deoB.
  2-Deoxy-D-ribose 5-phosphate <=> D-Glyceraldehyde 3-phosphate. 2-Deoxy-D-ribose 5-phosphate <=> D-Glyceraldehyde 3-phosphate + Acetaldehyde (R01066, EC 4.1.2.4). Catalysed by deoxyribose-phosphate aldolase: deoC (RHECIAT_CH0000238).
  Deoxyribose <=> 2-Deoxy-D-ribose 5-phosphate. 2-Deoxy-D-ribose 5-phosphate + ADP <=> Deoxyribose + ATP (R02750, EC 2.7.1.15). Catalysed by ribokinase: rbsK1.
  D-Glucose => D-Glucono-1,5-lactone. D-Glucose + Ubiquinone <=> D-Glucono-1,5-lactone + Ubiquinol (R06620, EC 1.1.5.2). Catalysed by quinoprotein glucose dehydrogenase: gcd (RHECIAT_CH0001309).
  D-Ribose 1,5-bisphosphate => 5-Phospho-alpha-D-ribose 1-diphosphate. D-Ribose 1,5-bisphosphate + ATP <=> 5-Phospho-alpha-D-ribose 1-diphosphate + ADP (R06836, EC 2.7.4.23). Catalysed by ribose 1,5-bisphosphokinase: phnN (RHECIAT_CH0000198).

## Compounds on the reference map, across all species
Pyruvate; D-Glucose; D-Fructose 6-phosphate; D-Ribose 5-phosphate; D-Glyceraldehyde 3-phosphate; 5-Phospho-alpha-D-ribose 1-diphosphate; D-Ribose; 3-Phospho-D-glycerate; D-Glucono-1,5-lactone; D-Ribulose 5-phosphate; 2-Dehydro-3-deoxy-D-gluconate; beta-D-Glucose; D-Xylulose 5-phosphate; D-Gluconic acid; D-Glycerate; D-Erythrose 4-phosphate; 6-Phospho-D-gluconate; D-Fructose 1,6-bisphosphate; D-Glyceraldehyde; alpha-D-Ribose 1-phosphate; 2-Phospho-D-glycerate; alpha-D-Glucose 6-phosphate; 2-Deoxy-D-ribose 1-phosphate; 2-Deoxy-D-ribose 5-phosphate; D-Ribose 1,5-bisphosphate; beta-D-Glucose 6-phosphate; D-Ribulose 1,5-bisphosphate; 6-Phospho-2-dehydro-D-gluconate; D-Glucono-1,5-lactone 6-phosphate; Deoxyribose; Sedoheptulose; 2-Amino-2-deoxy-D-gluconate; 2-Dehydro-3-deoxy-6-phospho-D-gluconate; Sedoheptulose 7-phosphate; D-arabino-Hex-3-ulose 6-phosphate; 2-Keto-D-gluconic acid; D-Glucosaminate-6-phosphate

## Modules complete in this genome
  Glucuronate degradation, glucuronate => pyruvate + glyceraldehyde-3P (M00061)
  Pentose phosphate pathway (Pentose phosphate cycle) (M00004)
  PRPP biosynthesis, ribose-5P => PRPP (M00005)
  Pentose phosphate pathway, oxidative phase, glucose-6P => ribulose-5P (M00006)
  Pentose phosphate pathway, non-oxidative phase, fructose-6P => ribose-5P (M00007)
  Entner-Doudoroff pathway, glucose-6P => glyceraldehyde-3P + pyruvate (M00008)

## Related pathways
  Glycolysis / Gluconeogenesis; Pentose and glucuronate interconversions; Galactose metabolism; Purine metabolism; Pyrimidine metabolism; Histidine metabolism; Glyoxylate and dicarboxylate metabolism; Vitamin B6 metabolism
